Nostoc-punctiforme (paromita98/RECONSTRUCTION-OF-GENOME-SCALE-METABOLIC-MODEL): androstenedione degradation
Organism: Nostoc punctiforme
54 reactions and 2 genes.

- CoA + 3-Oxoadipyl-CoA => Acetyl-CoA + Succinyl-CoA in the cytosol. Succinyl-CoA:acetyl-CoA C-acyltransferase (EC 2.3.1.16), no gene assigned. KEGG R00829; MetaNetX MNXR94967.
- Acetyl-CoA + Propionyl-CoA <=> CoA + 2-Methylacetoacetyl-CoA in the cytosol. acetyl-CoA:propanoyl-CoA 2-C-acetyltransferase (EC 2.3.1.16), no gene assigned. KEGG R00927; MetaNetX MNXR95195.
- Acetyl-CoA + Butyryl-CoA <=> CoA + 3-Oxohexanoyl-CoA in the cytosol. butanoyl-CoA:acetyl-CoA C-butanoyltransferase (EC 2.3.1.16), no gene assigned. KEGG R01177; MetaNetX MNXR95196.
- NAD + (S)-Hydroxyhexanoyl-CoA <=> H+ + NADH + 3-Oxohexanoyl-CoA in the cytosol. (S)-Hydroxyhexanoyl-CoA:NAD+ oxidoreductase (EC 1.1.1.35), encoded by NC_010628_1_4313348_4312551. KEGG R04748; MetaNetX MNXR100543.
- Acetyl-CoA + Octanoyl-CoA <=> CoA + 3-Oxodecanoyl-CoA in the cytosol. Octanoyl-CoA:acetyl-CoA C-acyltransferase (EC 2.3.1.16), no gene assigned. KEGG R03778; MetaNetX MNXR95198.
- NAD + (S)-Hydroxydecanoyl-CoA <=> H+ + NADH + 3-Oxodecanoyl-CoA in the cytosol. (S)-Hydroxydecanoyl-CoA:NAD+ oxidoreductase (EC 1.1.1.35), encoded by NC_010628_1_4313348_4312551. KEGG R04743; MetaNetX MNXR100545.
- Acetyl-CoA + Myristoyl-CoA <=> CoA + 3-Oxopalmitoyl-CoA in the cytosol. myristoyl-CoA:acetylCoA C-myristoyltransferase (EC 2.3.1.16), no gene assigned. KEGG R03991; MetaNetX MNXR95203.
- NAD + (S)-3-Hydroxyhexadecanoyl-CoA <=> H+ + NADH + 3-Oxopalmitoyl-CoA in the cytosol. (S)-3-Hydroxyhexadecanoyl-CoA:NAD+ oxidoreductase (EC 1.1.1.35), encoded by NC_010628_1_4313348_4312551. KEGG R04737; MetaNetX MNXR100548.
- Acetyl-CoA + Decanoyl-CoA <=> CoA + 3-Oxododecanoyl-CoA in the cytosol. Decanoyl-CoA:acetyl-CoA C-acyltransferase (EC 2.3.1.16), no gene assigned. KEGG R04742; MetaNetX MNXR95200.
- NAD + (S)-3-Hydroxydodecanoyl-CoA <=> H+ + NADH + 3-Oxododecanoyl-CoA in the cytosol. (S)-3-Hydroxydodecanoyl-CoA:NAD+ oxidoreductase (EC 1.1.1.35), encoded by NC_010628_1_4313348_4312551. KEGG R04741; MetaNetX MNXR100546.
- Acetyl-CoA + Hexanoyl-CoA <=> CoA + 3-Oxooctanoyl-CoA in the cytosol. Hexanoyl-CoA:acetyl-CoA C-acyltransferase (EC 2.3.1.16), no gene assigned. KEGG R04747; MetaNetX MNXR109092.
- NAD + (S)-Hydroxyoctanoyl-CoA <=> H+ + NADH + 3-Oxooctanoyl-CoA in the cytosol. (S)-Hydroxyoctanoyl-CoA:NAD+ oxidoreductase (EC 1.1.1.35), encoded by NC_010628_1_4313348_4312551. KEGG R04745; MetaNetX MNXR100544.
- CoA + Benzoyl acetyl-CoA <=> H+ + Acetyl-CoA + Benzoyl-CoA in the cytosol. rxn03796 (EC 2.3.1.16), no gene assigned. KEGG R05506; MetaNetX MNXR109642.
- Acetyl-CoA + Acyl-CoA <=> CoA + 3-Oxoacyl-CoA in the cytosol. Acyl-CoA:acetyl-CoA C-acyltransferase (EC 2.3.1.16), no gene assigned. KEGG R00391; MetaNetX MNXR100928.
- NAD + (S)-3-Hydroxyacyl-CoA <=> H+ + NADH + 3-Oxoacyl-CoA in the cytosol. (3S)-3-Hydroxyacyl-CoA:NAD+ oxidoreductase (EC 1.1.1.35), encoded by NC_010628_1_4313348_4312551. KEGG R01778; MetaNetX MNXR100551.
- Acetyl-CoA + Lauroyl-CoA <=> CoA + 3-Oxotetradecanoyl-CoA in the cytosol. Lauroyl-CoA:acetyl-CoA C-acyltransferase (EC 2.3.1.16), no gene assigned. KEGG R03858; MetaNetX MNXR95201.
- H+ + NADH + 3-Oxotetradecanoyl-CoA => NAD + (S)-3-Hydroxytetradecanoyl-CoA in the cytosol. (S)-3-Hydroxytetradecanoyl-CoA:NAD+ oxidoreductase (EC 1.1.1.35), encoded by NC_010628_1_4313348_4312551. KEGG R04739; MetaNetX MNXR100547.
- Acetyl-CoA + OPC6-CoA <=> CoA + 3-Oxo-OPC8-CoA in the cytosol. rxn07681 (EC 2.3.1.16), no gene assigned. KEGG R07891; MetaNetX MNXR111474.
- NAD + 3-Hydroxy-OPC8-CoA <=> H+ + NADH + 3-Oxo-OPC8-CoA in the cytosol. rxn07680 (EC 1.1.1.35), encoded by NC_010628_1_4313348_4312551. KEGG R07890; MetaNetX MNXR111473.
- Acetyl-CoA + OPC4-CoA <=> CoA + 3-Oxo-OPC6-CoA in the cytosol. rxn07685 (EC 2.3.1.16), no gene assigned. KEGG R07895; MetaNetX MNXR111478.
- NAD + 3-Hydroxy-OPC6-CoA <=> H+ + NADH + 3-Oxo-OPC6-CoA in the cytosol. rxn07684 (EC 1.1.1.35), encoded by NC_010628_1_4313348_4312551. KEGG R07894; MetaNetX MNXR111477.
- Acetyl-CoA + (+)-7-Isojasmonic acid CoA <=> CoA + 3-Oxo-OPC4-CoA in the cytosol. rxn07689 (EC 2.3.1.16), no gene assigned. KEGG R07899; MetaNetX MNXR111482.
- NAD + 3-Hydroxy-OPC4-CoA <=> H+ + NADH + 3-Oxo-OPC4-CoA in the cytosol. rxn07688 (EC 1.1.1.35), encoded by NC_010628_1_4313348_4312551. KEGG R07898; MetaNetX MNXR111481.
- Acetyl-CoA + (4Z,7Z,10Z,13Z,16Z,19Z)-Docosahexaenoyl-CoA <=> CoA + (6Z,9Z,12Z,15Z,18Z,21Z)-3-Oxotetracosahexa-6,9,12,15,18,21-enoyl-CoA in the cytosol. rxn07727 (EC 2.3.1.16), no gene assigned. KEGG R07937; MetaNetX MNXR111520.
- Acetyl-CoA + (4Z,7Z,10Z,13Z,16Z)-Docosapentaenoyl-CoA <=> CoA + (6Z,9Z,12Z,15Z,18Z)-3-Oxotetracosapenta-6,9,12,15,18-enoyl-CoA in the cytosol. rxn07743 (EC 2.3.1.16), no gene assigned. KEGG R07953; MetaNetX MNXR111536.
- CoA + 7-Methyl-3-oxo-6-octenoyl-CoA <=> Acetyl-CoA + 5-Methylhex-4-enoyl-CoA in the cytosol. 7-methyl-3-oxo-6-octenoyl-CoA:acetyl-CoA C-acyltransferase (EC 2.3.1.16), no gene assigned. KEGG R08091; MetaNetX MNXR111670.
- CoA + 5-Methyl-3-oxo-4-hexenoyl-CoA <=> H+ + Acetyl-CoA + Dimethylacryloyl-CoA in the cytosol. 3-methylcrotonyl-CoA:acetyl-CoA C-acyltransferase (EC 2.3.1.16), no gene assigned. KEGG R08095; MetaNetX MNXR111674.
- NAD + DHA <=> H+ + NADH + Androstenedione in the cytosol. 3beta-Hydroxyandrost-5-en-17-one:NAD+ 3-oxidoreductase/delta5-delta-4 isomerase (EC 5.3.3.1), encoded by NC_010628_1_8072991_8071549. KEGG R01837; MetaNetX MNXR107198.
- NADP + DHA <=> H+ + NADPH + Androstenedione in the cytosol. 3beta-Hydroxyandrost-5-en-17-one:NADP+ 3-oxidoreductase (EC 5.3.3.1), encoded by NC_010628_1_8072991_8071549.
- NAD + (S)-3-Hydroxybutyryl-CoA <=> H+ + NADH + Acetoacetyl-CoA in the cytosol. (S)-3-Hydroxybutanoyl-CoA:NAD+ oxidoreductase (EC 1.1.1.35), encoded by NC_010628_1_4313348_4312551. KEGG R01975; MetaNetX MNXR100541.
- NAD + Pregnenolone <=> H+ + NADH + Progesterone in the cytosol. Pregnenolone:NAD+ 3-oxidoreductase (EC 5.3.3.1), encoded by NC_010628_1_8072991_8071549. KEGG R02216; MetaNetX MNXR107382.
- NADP + Pregnenolone <=> H+ + NADPH + Progesterone in the cytosol. Pregnenolone:NADP+ 3-oxidoreductase (EC 5.3.3.1), encoded by NC_010628_1_8072991_8071549.
- H+ + NADH + Testosterone <=> NAD + Androstenediol in the cytosol. Testosterone delta5-delat4-isomerase (EC 5.3.3.1), encoded by NC_010628_1_8072991_8071549. KEGG R02499; MetaNetX MNXR107545.
- H+ + NADPH + Testosterone <=> NADP + Androstenediol in the cytosol. Testosterone delta5-delat4-isomerase (EC 5.3.3.1), encoded by NC_010628_1_8072991_8071549.
- H+ + NADH + Cortisol <=> NAD + 11beta,17alpha,21-Trihydroxypregnenolone in the cytosol. Cortisol delta5-delat4-isomerase (EC 5.3.3.1), encoded by NC_010628_1_8072991_8071549. KEGG R02840; MetaNetX MNXR107768.
- H+ + NADPH + Cortisol <=> NADP + 11beta,17alpha,21-Trihydroxypregnenolone in the cytosol. Cortisol delta5-delat4-isomerase (EC 5.3.3.1), encoded by NC_010628_1_8072991_8071549.
- NAD + 17alpha-Hydroxypregnenolone <=> H+ + NADH + 17alpha-Hydroxyprogesterone in the cytosol. 17alpha-Hydroxypregnenolone:NAD+ 3-oxidoreductase (EC 5.3.3.1), encoded by NC_010628_1_8072991_8071549. KEGG R03327; MetaNetX MNXR108096.
- NADP + 17alpha-Hydroxypregnenolone <=> H+ + NADPH + 17alpha-Hydroxyprogesterone in the cytosol. 17alpha-Hydroxypregnenolone:NADP+ 3-oxidoreductase (EC 5.3.3.1), encoded by NC_010628_1_8072991_8071549.
- NAD + 21-Hydroxypregnenolone <=> H+ + NADH + DOC in the cytosol. 21-Hydroxypregnenolone:NAD+ 3-oxidoreductase (EC 5.3.3.1), encoded by NC_010628_1_8072991_8071549. KEGG R04163; MetaNetX MNXR108701.
- NADP + 21-Hydroxypregnenolone <=> H+ + NADPH + DOC in the cytosol. 21-Hydroxypregnenolone:NADP+ 3-oxidoreductase (EC 5.3.3.1), encoded by NC_010628_1_8072991_8071549.
- H+ + NADH + 4-Androsten-16alpha-ol-3,17-dione <=> NAD + 16alpha-Hydroxydehydroepiandrosterone in the cytosol. 16alpha-Hydroxyandrost-4-ene-3,17-dione delta5-delat4-isomerase (EC 5.3.3.1), encoded by NC_010628_1_8072991_8071549. KEGG R04678; MetaNetX MNXR109040.
- H+ + NADPH + 4-Androsten-16alpha-ol-3,17-dione <=> NADP + 16alpha-Hydroxydehydroepiandrosterone in the cytosol. 16alpha-Hydroxyandrost-4-ene-3,17-dione delta5-delat4-isomerase (EC 5.3.3.1), encoded by NC_010628_1_8072991_8071549.
- NAD + 3alpha,7alpha,24-Trihydroxy-5beta-cholestanoyl-CoA <=> H+ + NADH + 3alpha,7alpha-Dihydroxy-5beta-24-oxocholestanoyl-CoA in the cytosol. 3alpha,7alpha,24-trihydroxy-5beta-cholestanoyl-CoA:NAD+ oxidoreductase (EC 1.1.1.35), encoded by NC_010628_1_4313348_4312551. KEGG R04810; MetaNetX MNXR109134.
- CoA + 3alpha,7alpha-Dihydroxy-5beta-24-oxocholestanoyl-CoA => Propionyl-CoA + Chenodeoxyglycocholoyl-CoA in the cytosol. acetyl-CoA C-acyltransferase, putative / 3-ketoacyl-CoA thiolase, putative (EC 2.3.1.16), no gene assigned.
- NAD + 3alpha,7alpha,12alpha,24-Tetrahydroxy-5beta-cholestanoyl-CoA <=> H+ + NADH + 3alpha,7alpha,12alpha-Trihydroxy-5beta-24-oxocholestanoyl-CoA in the cytosol. 3alpha,7alpha,12alpha,24-tetrahydroxy-5beta-cholestanoyl-CoA:NAD+ oxidoreductase (EC 1.1.1.35), encoded by NC_010628_1_4313348_4312551. KEGG R04812; MetaNetX MNXR109136.
- NAD + (24R,25R)-3alpha,7alpha,12alpha,24-Tetrahydroxy-5beta-cholestan-26- oyl-CoA <=> H+ + NADH + 3alpha,7alpha,12alpha-Trihydroxy-5beta-24-oxocholestanoyl-CoA in the cytosol. 3alpha,7alpha,12alpha,24-tetrahydroxy-5beta-cholestanoyl-CoA:NAD+ oxidoreductase (EC 1.1.1.35), encoded by NC_010628_1_4313348_4312551.
- H+ + NADH + Cortodoxone <=> NAD + 17alpha,21-Dihydroxypregnenolone in the cytosol. 11-Deoxycortisol delta5-delat4-isomerase (EC 5.3.3.1), encoded by NC_010628_1_8072991_8071549. KEGG R04849; MetaNetX MNXR109163.
- H+ + NADPH + Cortodoxone <=> NADP + 17alpha,21-Dihydroxypregnenolone in the cytosol. 11-Deoxycortisol delta5-delat4-isomerase (EC 5.3.3.1), encoded by NC_010628_1_8072991_8071549.
- NAD + (Hydroxymethylphenyl)succinyl-CoA <=> H+ + NADH + Benzoylsuccinyl-CoA in the cytosol. (3S)-3-Hydroxyacyl-CoA:NAD+ oxidoreductase (EC 1.1.1.35), encoded by NC_010628_1_4313348_4312551. KEGG R05575; MetaNetX MNXR109693.
- H+ + NADH + 3-Oxoadipyl-CoA => NAD + (3S)-3-Hydroxyadipyl-CoA in the cytosol. (S)-3-hydroxyacyl-CoA:NAD+ oxidoreductase (EC 1.1.1.35), encoded by NC_010628_1_4313348_4312551. KEGG R06941; MetaNetX MNXR100555.
- NAD + 3-Hydroxy-5-methylhex-4-enoyl-CoA <=> H+ + NADH + 5-Methyl-3-oxo-4-hexenoyl-CoA in the cytosol. 3-hydroxy-5-methylhex-4-enoyl-CoA:NAD+ oxidoreductase (EC 1.1.1.35), encoded by NC_010628_1_4313348_4312551. KEGG R08094; MetaNetX MNXR111673.
- NAD + (S)-3-Hydroxyoctadecanoyl-CoA => H+ + NADH + 3-Oxostearoyl-CoA in the cytosol. 3-hydroxyacyl-CoA dehydrogenase (3-oxooctadecanoyl-CoA) (EC 1.1.1.35), encoded by NC_010628_1_4313348_4312551.
- CoA + 3-Oxostearoyl-CoA => H+ + Acetyl-CoA + Palmitoyl-CoA in the cytosol. 3-ketoacyl-CoA thiolase (EC 2.3.1.16), no gene assigned.
- NAD + (2R)-3-hydroxy-2-methylpropanoate <=> H+ + NADH + (2S)-2-methyl-3-oxopropanoate in the cytosol. 3-Hydroxy-2-methylpropanoate:NAD+ oxidoreductase (EC 1.1.1.35), encoded by NC_010628_1_4313348_4312551.